322159.8.PATRIC.KEGGprot.bhi (csbl/cdifficile_diet_interactions): Amino sugar and nucleotide sugar metabolism
Organism: an organism or community that the file does not name
13 reactions and 15 genes.
The model file names no subsystems; reactions are grouped by the subsystem or pathway that their identifiers have in BiGG, VMH, KEGG or MetaCyc, so a group may be only a fragment of its pathway.
Identifiers like ste:STER_1497 are KEGG genes, often of other species, which seem to stand in for this genome's matching genes.

1. UDP-N-acetylmuramate:NADP+ oxidoreductase (rxn02285_c), EC 1.1.1.158, 1.3.1.98
   UDP-MurNAc + NADP ⇌ UDP-N-acetylglucosamine enolpyruvate + NADPH + H+  (cytosol)
   Genes: ste:STER_1497

2. UDP-N-acetylmuramate:NADP+ oxidoreductase (rxn02284_c), EC 1.1.1.158, 1.3.1.98
   UDP-MurNAc + NAD ⇌ NADH + H+ + UDP-N-acetylglucosamine enolpyruvate  (cytosol)
   Genes: ste:STER_1497

3. Protein-N(pai)-phosphohistidine:sugar N(pai)-phosphotransferase (rxn15746_c), EC 2.7.1.69
   N-Acetylmuramate + Protein N-pros-phosphohistidine ⇌ 2-acetamido-3-O-[(1R)-1-carboxylatoethyl]-2-deoxy-6-O-phosphonato-beta-D-glucopyranose + Protein histidine  (cytosol)
   Genes: ste:STER_0239 or stu:STH8232_0627 or afl:Aflv_2787

4. Protein-N(pai)-phosphohistidine:sugar N(pai)-phosphotransferase (rxn15535_c), EC 2.7.1.69
   N-Acetyl-beta-D-glucosamine + Protein N-pros-phosphohistidine ⇌ N-Acetyl-D-glucosamine 6-phosphate + Protein histidine  (cytosol)
   Genes: stn:STND_0505

5. N-Acetyl-D-glucosamine-6-phosphate amidohydrolase (rxn01484_c), EC 3.5.1.25
   N-Acetyl-D-glucosamine 6-phosphate + H2O ⇌ Acetate + D-Glucosamine phosphate  (cytosol)
   Genes: ste:STER_0537

6. D-Glucosamine-6-Phosphate Aminohydrolase (Ketol Isomerizing) (rxn15061_c), EC 3.5.99.6
   D-Glucosamine phosphate + H2O ⇌ NH3 + 6-O-phosphonato-beta-D-fructofuranose  (cytosol)
   Genes: ste:STER_0581

7. Phosphoglucosamine Mutase (rxn32450_c), EC 5.4.2.10
   D-Glucosamine phosphate ⇌ D-Glucosamine1-phosphate  (cytosol)
   Genes: stl:stu1251

8. Glucosamine-1-Phosphate N-Acetyltransferase (rxn30020_c), EC 2.3.1.157
   Acetyl-CoA + D-Glucosamine1-phosphate → CoA + H+ + N-Acetyl-D-glucosamine1-phosphate  (cytosol)
   Genes: ste:STER_0603

9. Udp-N-Acetylglucosamine Diphosphorylase (rxn30068_c), EC 2.7.7.23
   N-Acetyl-D-glucosamine1-phosphate + UTP ⇌ PPi + UDP-N-acetylglucosamine  (cytosol)
   Genes: ste:STER_0603

10. Phosphoenolpyruvate:Udp-N-Acetyl-D-Glucosamine 1-Carboxyvinyl-Transferase (rxn00461_c), EC 2.5.1.7
   UDP-N-acetylglucosamine + Phosphoenolpyruvate → UDP-N-acetylglucosamine enolpyruvate + Phosphate  (cytosol)
   Genes: ste:STER_1519 or ste:STER_1123

11. UDP-N-acetyl-D-glucosamine 2-epimerase (rxn00297_c), EC 5.1.3.14
   UDP-N-acetylglucosamine ⇌ UDP-N-acetyl-D-mannosamine  (cytosol)

12. Glucosamine-Phosphate N-Acetyltransferase (rxn33205_c), EC 2.3.1.4
   Acetyl-CoA + D-Glucosamine phosphate → CoA + H+ + N-Acetyl-D-glucosamine 6-phosphate  (cytosol)
   Genes: nmr:Nmar_0540

13. chitobiose N-acetylglucosaminohydrolase (rxn15005_c), EC 3.2.1.52
   Chitobiose + H2O ⇌ 2 N-Acetyl-beta-D-glucosamine  (cytosol)
   Genes: rmr:Rmar_0925 or vig:BKP57_05100 or fbe:FF125_09250